A KEGG organism pathway
Organism: Elizabethkingia sp. JS20170427COW (Prokaryotes > Bacteria > Bacteroidota > Elizabethkingia)
Derived from the reference map by orthology, which does not show that the pathway is active here.

Reaction sequence 1
Step 1: Acetyl-CoA + Oxaloacetate <=> Citrate. Citrate + CoA <=> Acetyl-CoA + H2O + Oxaloacetate (R00351, EC 2.3.3.1). Catalysed by citrate synthase: FGE20_03550.
Step 2: Citrate <=> cis-Aconitate. Citrate <=> cis-Aconitate + H2O (R01325, EC 4.2.1.3). Catalysed by aconitate hydratase: acnA (FGE20_03370), FGE20_05665.
Step 3: cis-Aconitate <=> Isocitrate. Isocitrate <=> cis-Aconitate + H2O (R01900, EC 4.2.1.3). Catalysed by aconitate hydratase: acnA, FGE20_05665.
Step 4: Isocitrate => Glyoxylate. Isocitrate <=> Succinate + Glyoxylate (R00479, EC 4.1.3.1). Catalysed by isocitrate/methylisocitrate lyase: aceA (FGE20_04005).
Step 5: Acetyl-CoA + Glyoxylate <=> (S)-Malate. (S)-Malate + CoA <=> Acetyl-CoA + H2O + Glyoxylate (R00472, EC 2.3.3.9). Catalysed by malate synthase: aceB (FGE20_04010).
Step 6: (S)-Malate <=> Oxaloacetate. (S)-Malate + NAD+ <=> Oxaloacetate + NADH + H+ (R00342, EC 1.1.1.37). Catalysed by malate dehydrogenase: FGE20_07895.

Reaction sequence 2 (genes listed for only part of it)
Step 1: Propanoyl-CoA => (S)-Methylmalonyl-CoA. Reaction R01859. No gene is listed for this step.
Step 2: (S)-Methylmalonyl-CoA => (R)-Methylmalonyl-CoA. (R)-Methylmalonyl-CoA <=> (S)-Methylmalonyl-CoA (R02765, EC 5.1.99.1). Catalysed by methylmalonyl-CoA/ethylmalonyl-CoA epimerase: mce (FGE20_08085).
Step 3: (R)-Methylmalonyl-CoA <=> Succinyl-CoA (R00833, EC 5.4.99.2). Catalysed by methylmalonyl-CoA mutase: FGE20_00625, scpA (FGE20_05435).

Further reactions
- Acetyl-CoA => Acetoacetyl-CoA. 2 Acetyl-CoA <=> CoA + Acetoacetyl-CoA (R00238, EC 2.3.1.9). Catalysed by acetyl-CoA C-acetyltransferase: FGE20_00580.
- (2S)-Ethylmalonyl-CoA <=> (2R)-Ethylmalonyl-CoA (R09979, EC 5.1.99.1). Catalysed by methylmalonyl-CoA/ethylmalonyl-CoA epimerase: mce.
- Hydrogen peroxide => Oxygen. 2 Hydrogen peroxide <=> Oxygen + 2 H2O (R00009, EC 1.11.1.6). Catalysed by catalase: FGE20_04175.
- Glycine => L-Serine. 5,10-Methylenetetrahydrofolate + Glycine + H2O <=> Tetrahydrofolate + L-Serine (R00945, EC 2.1.2.1). Catalysed by glycine hydroxymethyltransferase: FGE20_01955.
- Glycine => Ammonia. Glycine + Tetrahydrofolate + NAD+ <=> 5,10-Methylenetetrahydrofolate + Ammonia + CO2 + NADH + H+ (R01221, EC 1.4.1.27). Catalysed by glycine cleavage system P protein (glycine dehydrogenase): gcvP (FGE20_11065); dihydrolipoyl dehydrogenase: lpdA (FGE20_11075), lpdA (FGE20_11300); glycine cleavage system T protein (aminomethyltransferase): gcvT (FGE20_09925); glycine cleavage system H protein: gcvH (FGE20_03465).
- L-Glutamate => L-Glutamine. ATP + L-Glutamate + Ammonia <=> ADP + Orthophosphate + L-Glutamine (R00253, EC 6.3.1.2). Catalysed by glutamine synthetase: FGE20_05390.
- Acetate => Acetyl-CoA. ATP + Acetate + CoA <=> AMP + Diphosphate + Acetyl-CoA (R00235, EC 6.2.1.1). Catalysed by acetyl-CoA synthetase: acs (FGE20_08585).
- 4-Hydroxy-2-oxoglutarate <=> Pyruvate + Glyoxylate (R00470, EC 4.1.3.42). Catalysed by 2-dehydro-3-deoxyphosphogluconate aldolase / (4S)-4-hydroxy-2-oxoglutarate aldolase: FGE20_03920.

Name of this pathway: Glyoxylate and dicarboxylate metabolism - Elizabethkingia sp. JS20170427COW
KEGG pathway elt00630
Class: Metabolism > Carbohydrate metabolism

Modules complete in this genome
- Glyoxylate cycle (M00012)
- Glycine cleavage system (M00621)
